Pyruvate metabolism II: acetyl-CoA, acetogenesis from pyruvate in Mycoplasmopsis pulmonis UAB CTIP
Subsystem of Mycoplasma_pulmonis_UAB_CTIP_SEED_model (yw595/SEED), a genome-scale metabolic model of Mycoplasmopsis pulmonis UAB CTIP. It holds 3 reactions and 3 genes.
The model file names no subsystems; reactions are grouped by the subsystem or pathway that their identifiers have in BiGG, VMH, KEGG or MetaCyc, so a group may be only a fragment of its pathway.

1. acetyl-CoA:enzyme N6-(dihydrolipoyl)lysine S-acetyltransferase (rxn01871), EC 2.3.1.12
   Acetyl-CoA + Dihydrolipoamide <-> CoA + S-Acetyldihydrolipoamide  (cytosol)
   Genes: peg.762

2. 2-(alpha-Hydroxyethyl)thiamine diphosphate:lipoamide (rxn02342), EC 1.2.4.1
   Lipoamide + 2-Hydroxyethyl-ThPP <-> TPP + S-Acetyldihydrolipoamide  (cytosol)
   Genes: peg.763 and peg.764

3. pyruvate:thiamin diphosphate acetaldehydetransferase (rxn00011), EC 1.2.4.1
   Pyruvate + TPP + H+ -> CO2 + 2-Hydroxyethyl-ThPP  (cytosol)
   Genes: peg.763 and peg.764